One subsystem of bin26_SPAdes_re-assembly_contigs.fa_assembly.RAST.mdl (vicru93/Community-scale-metabolic-modelling-in-AD), a genome-scale metabolic model of an organism or community that the file does not name: 4 reactions and 1 gene.
The model file names no subsystems; reactions are grouped by the subsystem or pathway that their identifiers have in BiGG, VMH, KEGG or MetaCyc, so a group may be only a fragment of its pathway.

- H2O + GTP -> Formate + H+ + 7,8-Dihydroneopterin 3'-triphosphate in the cytosol. GTP 7,8-8,9-dihydrolase (EC 3.5.4.16), encoded by bin26_SPAdes_re-assembly_contigs.fa_assembly.RAST.CDS.852. Rhea 17476; KEGG R00424; MetaNetX MNXR100453.
- 1-4-Dihydroxy-2-naphthoate + Farnesylfarnesylgeraniol -> 2-Demethylmenaquinol 8 + CO2 + PPi in the cytosol. 1,4-dihydroxy-2-naphthoate octaprenyltransferase (EC 2.5.1.74), no gene assigned. Rhea 30100; MetaNetX MNXR97408.
- 2-Octaprenyl-3-methyl-5-hydroxy-6-methoxy-1,4-benzoquinol + S-Adenosyl-L-methionine -> S-Adenosyl-homocysteine + H+ + Ubiquinol-8 in the cytosol. 5-demethylubiquinone-8 methyltransferase (EC 2.1.1.64), no gene assigned. MetaNetX MNXR97527.
- S-Adenosyl-L-methionine + 2-Octaprenyl-6-methoxy-1,4-benzoquinol -> S-Adenosyl-homocysteine + H+ + 2-Octaprenyl3-methyl-6-methoxy- 1,4-benzoquinol in the cytosol. 2-Octaprenyl-6-methoxy-benzoquinol methylase (EC 2.1.1.201), no gene assigned. MetaNetX MNXR115030.

Subsystem: superpathway of chorismate metabolism